Amino sugar and nucleotide sugar metabolism in Armatimonadetes bacterium UBA5352
Subsystem of 1953132.0 (lanl/friendlyNets), a genome-scale metabolic model of Armatimonadetes bacterium UBA5352. It holds 9 reactions and 7 genes.
The model file names no subsystems; reactions are grouped by the subsystem or pathway that their identifiers have in BiGG, VMH, KEGG or MetaCyc, so a group may be only a fragment of its pathway.

reaction | equation | compartment | EC | gene rule | PMID
rxn00016_c0: chitobiose N-acetylglucosaminohydrolase | Chitobiose + H2O -> 2 N-Acetyl-D-glucosamine | cytosol | 3.2.1.52 | MCX8052500.1 | -
rxn03638_c0: Acetyl-CoA:D-glucosamine-1-phosphate N-acetyltransferase | D-Glucosamine1-phosphate + Acetyl-CoA -> N-Acetyl-D-glucosamine1-phosphate + CoA + H+ | cytosol | 2.3.1.157 | (MCX8052413.1 or MCX8053647.1) and MCX8052413.1 | -
rxn00293_c0: UTP:N-acetyl-alpha-D-glucosamine-1-phosphate uridylyltransferase | UTP + N-Acetyl-D-glucosamine1-phosphate -> PPi + UDP-N-acetylglucosamine | cytosol | 2.7.7.23 | (MCX8052413.1 or MCX8053647.1) and MCX8052413.1 | -
rxn00292_c0: UDP-N-acetyl-D-glucosamine 2-epimerase | H2O + UDP-N-acetylglucosamine -> N-Acetyl-D-mannosamine + UDP | cytosol | 3.2.1.183, 5.1.3.14 | MCX8052172.1 | -
rxn00297_c0: UDP-N-acetyl-D-glucosamine 2-epimerase | UDP-N-acetylglucosamine <-> UDP-N-acetyl-D-mannosamine | cytosol | 5.1.3.14 | MCX8052172.1 | -
rxn00461_c0: Phosphoenolpyruvate:UDP-N-acetyl-D-glucosamine 1-carboxyvinyl-transferase | UDP-N-acetylglucosamine + Phosphoenolpyruvate -> UDP-N-acetylglucosamine enolpyruvate + Phosphate | cytosol | 2.5.1.7 | MCX8052514.1 | -
rxn02285_c0: UDP-N-acetylmuramate:NADP+ oxidoreductase | NADPH + H+ + UDP-N-acetylglucosamine enolpyruvate -> UDP-MurNAc + NADP | cytosol | 1.1.1.158, 1.3.1.98 | - | -
rxn01485_c0: D-Glucosamine 1-phosphate 1,6-phosphomutase | D-Glucosamine1-phosphate <-> D-Glucosamine phosphate | cytosol | 5.4.2.10 | MCX8053955.1 | -
rxn00552_c0: D-glucosamine-6-phosphate aminohydrolase (ketol isomerizing) | H2O + D-Glucosamine phosphate -> NH3 + D-fructose-6-phosphate | cytosol | 3.5.99.6 | MCX8053462.1 | -